One subsystem of AGORA 1.03 Eubacterium hallii L2-7, a genome-scale metabolic model of Eubacterium hallii L2-7: 6 reactions and 8 genes.

1. 2-dehydro-3-deoxy-6-phosphogalactonate aldolase, EC 4.1.2.21, 4.1.2.55
   2-Dehydro-3-deoxy-D-galactonate 6-phosphate <=> Glyceraldehyde 3-phosphate + pyruvate  (cytosol)
   Genes: g.1364.peg.775

2. Galactitol-1-phosphate dehydrogenase, EC 1.1.1.251, 1.1.1.
   Galactitol 1-phosphate + NAD+ <=> H+ + NADH + D-Tagatose 6-phosphate  (cytosol)
   Genes: g.1364.peg.1691 or g.1364.peg.1691

3. b-galactosidase, EC 3.2.1.108, 3.2.1.23
   H2O + Lactose => D-Galactose + D-glucose  (cytosol)
   Genes: g.1364.peg.567 or g.1364.peg.567

4. Galactokinase
   ATP + D-Galactose => ADP + (2R,3R,4S,5R,6R)-3,4,5-trihydroxy-6-(hydroxymethyl)oxan-2-yl phosphate + H+  (cytosol)
   Genes: g.1364.peg.2587

5. Galactose-1-Phosphate Uridylyltransferase, EC 2.7.7.10, 2.7.7.64
   (2R,3R,4S,5R,6R)-3,4,5-trihydroxy-6-(hydroxymethyl)oxan-2-yl phosphate + H+ + UTP <=> Diphosphate + UDP-D-galactose(2-)  (cytosol)
   Genes: g.1364.peg.2462

6. UDPglucose 4-Epimerase, EC 5.1.3.2
   UDPglucose <=> UDP-D-galactose(2-)  (cytosol)
   Genes: g.1364.peg.1719 or g.1364.peg.1904 or g.1364.peg.1911

Subsystem: Galactose metabolism